Terpenoid backbone biosynthesis in Lactiplantibacillus plantarum
Subsystem of Lactobacillus plantarum strain MHO2.5 (Tjmoutinho/Lactobacillus), a genome-scale metabolic model of Lactiplantibacillus plantarum. It holds 9 reactions and 13 genes.
The model file names no subsystems; reactions are grouped by the subsystem or pathway that their identifiers have in BiGG, VMH, KEGG or MetaCyc, so a group may be only a fragment of its pathway.

- ATP + Mevalonic acid <=> ADP + H+ + 5-phosphomevalonate in the cytosol. ATP:(R)-mevalonate 5-phosphotransferase (EC 2.7.1.36), encoded by 1590_._337_._peg_._168 or (1590_._337_._peg_._1420 or 1590_._337_._peg_._2660 or 1590_._337_._peg_._951).
- ATP + H+ + 5-phosphomevalonate <=> ADP + 5-diphosphomevalonate in the cytosol. ATP:(R)-5-phosphomevalonate phosphotransferase (EC 2.7.4.2), encoded by 1590_._337_._peg_._166.
- ATP + 5-diphosphomevalonate => ADP + Phosphate + CO2 + Isopentenyldiphosphate in the cytosol. ATP:(R)-5-diphosphomevalonate carboxy-lyase (adding ATP; isopentenyl-diphosphate-forming) (EC 4.1.1.33), encoded by 1590_._337_._peg_._167.
- Isopentenyldiphosphate + Farnesyldiphosphate => PPi + H+ + Geranylgeranyl diphosphate in the cytosol. trans,trans-Farnesyl-diphosphate:isopentenyl-diphosphate farnesyltranstransferase (EC 2.5.1.29), encoded by (1590_._337_._peg_._1902 or 1590_._337_._peg_._1964) or 1590_._337_._peg_._1903.
- Isopentenyldiphosphate <=> DMAPP in the cytosol. Isopentenyl-diphosphate delta3-delta2-isomerase (EC 5.3.3.2), encoded by 1590_._337_._peg_._165.
- Isopentenyldiphosphate + DMAPP => PPi + H+ + Geranyldiphosphate in the cytosol. Dimethylallyl-diphosphate:isopentenyl-diphosphate (EC 2.5.1.1), encoded by 1590_._337_._peg_._47.
- Isopentenyldiphosphate + Geranyldiphosphate => PPi + H+ + Farnesyldiphosphate in the cytosol. Geranyl-diphosphate:isopentenyl-diphosphate geranyltrans-transferase (EC 2.5.1.10), encoded by 1590_._337_._peg_._47 or 1590_._337_._peg_._47.
- 8 Isopentenyldiphosphate + Farnesyldiphosphate <=> 8 PPi + 8 H+ + Bactoprenyl diphosphate in the cytosol. Undecaprenyl diphosphate synthase (EC 2.5.1.31), encoded by 1590_._337_._peg_._432.
- 2 NAD + CoA + Mevalonic acid <=> 2 NADH + 2 H+ + HMG-CoA in the cytosol. (R)-Mevalonate:NAD+ oxidoreductase (CoA-acetylating) (EC 1.1.1.88), encoded by 1590_._337_._peg_._3223.

Genes: 1590_._337_._peg_._1902, 1590_._337_._peg_._1964, 1590_._337_._peg_._1903, 1590_._337_._peg_._165, 1590_._337_._peg_._167, 1590_._337_._peg_._168, 1590_._337_._peg_._1420, 1590_._337_._peg_._2660, 1590_._337_._peg_._951, 1590_._337_._peg_._3223, 1590_._337_._peg_._47, 1590_._337_._peg_._166, 1590_._337_._peg_._432